Glycerophospholipid metabolism in Weissella hellenica
Subsystem of 46256.0 (lanl/friendlyNets), a genome-scale metabolic model of Weissella hellenica. It holds 6 reactions and 5 genes.
The model file names no subsystems; reactions are grouped by the subsystem or pathway that their identifiers have in BiGG, VMH, KEGG or MetaCyc, so a group may be only a fragment of its pathway.

- Glycerophosphocholine + H2O → Choline + H+ + Glycerol-3-phosphate in the cytosol. sn-Glycero-3-phosphocholine glycerophosphohydrolase (EC 3.1.4.2, 3.1.4.46), encoded by WP_137600497.1 or WP_042491658.1.
- O2 + Glycerol-3-phosphate → Glycerone-phosphate + H2O2 in the cytosol. sn-Glycerol-3-phosphate:oxygen 2-oxidoreductase (EC 1.1.3.21), encoded by WP_042491761.1.
- NADP + Glycerol-3-phosphate ⇌ NADPH + H+ + Glycerone-phosphate in the cytosol. sn-Glycerol-3-phosphate:NADP+ 2-oxidoreductase (EC 1.1.1.94), encoded by WP_170999668.1.
- NAD + Glycerol-3-phosphate ⇌ NADH + H+ + Glycerone-phosphate in the cytosol. sn-Glycerol-3-phosphate:NAD+ 2-oxidoreductase (EC 1.1.1.8, 1.1.1.94), encoded by WP_170999668.1.
- CTP + Glycerol-3-phosphate → CDPglycerol + PPi in the cytosol. CTP:sn-glycerol-3-phosphate cytidylyltransferase (EC 2.7.7.39), encoded by WP_074428042.1.
- Glycerophosphoethanolamine + H2O → Aminoethanol + H+ + Glycerol-3-phosphate in the cytosol. sn-Glycero-3-phosphoethanolamine glycerophosphohydrolase (EC 3.1.4.2, 3.1.4.46), encoded by WP_137600497.1 or WP_042491658.1.

Genes: WP_042491761.1, WP_170999668.1, WP_137600497.1, WP_042491658.1, WP_074428042.1